Valine, leucine and isoleucine biosynthesis in Staphylococcus aureus subsp. aureus N315
Subsystem of Staphylococcus aureus subsp. aureus N315 SEED model (ModelSEED/ProjectNotebooks), a genome-scale metabolic model of Staphylococcus aureus subsp. aureus N315. It holds 7 reactions and 9 genes.
The model file names no subsystems; reactions are grouped by the subsystem or pathway that their identifiers have in BiGG, VMH, KEGG or MetaCyc, so a group may be only a fragment of its pathway.

1. 2-aceto-2-hydroxybutanoate synthase (rxn08043), EC 4.1.3.18
   Pyruvate + H+ + 2-Oxobutyrate => CO2 + 2-Aceto-2-hydroxybutanoate  (cytosol)
   Genes: (peg.1924) or (peg.2082) or (peg.1925)

2. (R)-2,3-Dihydroxy-3-methylpentanoate hydro-lyase (rxn03437), EC 4.2.1.9
   2,3-Dihydroxy-3-methylvalerate => H2O + 3MOP  (cytosol)
   Genes: peg.1923

3. 3-Isopropylmalate:NAD+ oxidoreductase (rxn03062), EC 1.1.1.85
   NAD + 3-Isopropylmalate => NADH + H+ + 2-isopropyl-3-oxosuccinate  (cytosol)
   Genes: peg.1928

4. 2-Oxo-4-methyl-3-carboxypentanoate decarboxylation (rxn01208)
   H+ + 2-isopropyl-3-oxosuccinate => CO2 + 4MOP  (cytosol)
   Genes: peg.1928

5. 3-Isopropylmalate hydro-lyase (rxn02811), EC 4.2.1.33
   3-Isopropylmalate <=> H2O + 2-Isopropylmaleate  (cytosol)
   Genes: (peg.1929) or (peg.1930)

6. 2-Isopropylmalate hydro-lyase (rxn02789), EC 4.2.1.33
   2-Isopropylmalate <=> H2O + 2-Isopropylmaleate  (cytosol)
   Genes: (peg.1929) or (peg.1930)

7. 3-Carboxy-3-hydroxy-4-methylpentanoate 3-methyl-2-oxobutanoate-lyase (rxn00902), EC 2.3.3.13
   H2O + Acetyl-CoA + 3-Methyl-2-oxobutanoate => CoA + H+ + 2-Isopropylmalate  (cytosol)
   Genes: (peg.860) or (peg.1927)

Genes: peg.1924, peg.2082, peg.1925, peg.1923, peg.1928, peg.1929, peg.1930, peg.860, peg.1927